Pathway: Metabolic pathways - Enterobacter roggenkampii 35734 (part 1 of 7)
KEGG pathway ecls01100
Organism: Enterobacter roggenkampii 35734 (Prokaryotes > Bacteria > Enterobacteria > Enterobacter)
Genes are placed on KEGG's reference pathway by orthology. The organism may not use every step.
Only part of this genome's gene assignments is listed here.
Class: Pathway map

Fatty acid biosynthesis, elongation (module M00083, complete in this genome):
1) Acetyl-[acyl-carrier protein] + Malonyl-[acyl-carrier protein] <=> Acetoacetyl-[acp]. Acetyl-[acyl-carrier protein] + Malonyl-[acyl-carrier protein] <=> Acetoacetyl-[acp] + CO2 + Acyl-carrier protein (R04355, EC 2.3.1.179, 2.3.1.41). Catalysed by 3-oxoacyl-[acyl-carrier-protein] synthase I: LI67_016800, LI67_022780; 3-oxoacyl-[acyl-carrier-protein] synthase II: LI67_009645, LI67_022795.
2) Acetoacetyl-[acp] <=> (3R)-3-Hydroxybutanoyl-[acyl-carrier protein]. (3R)-3-Hydroxybutanoyl-[acyl-carrier protein] + NADP+ <=> Acetoacetyl-[acp] + NADPH + H+ (R04533, EC 1.1.1.100). Catalysed by 3-oxoacyl-[acyl-carrier protein] reductase: LI67_006815, fabG (LI67_009635), fabG (LI67_022790).
3) (3R)-3-Hydroxybutanoyl-[acyl-carrier protein] <=> But-2-enoyl-[acyl-carrier protein]. (3R)-3-Hydroxybutanoyl-[acyl-carrier protein] <=> But-2-enoyl-[acyl-carrier protein] + H2O (R04428, EC 4.2.1.59). Catalysed by 3-hydroxyacyl-[acyl-carrier-protein] dehydratase: LI67_005055.
4) But-2-enoyl-[acyl-carrier protein] <=> Butyryl-[acp]. Butyryl-[acp] + NAD+ <=> But-2-enoyl-[acyl-carrier protein] + NADH + H+ (R04429, EC 1.3.1.9). Catalysed by enoyl-[acyl-carrier protein] reductase I: LI67_013460. Alternatively: Butyryl-[acp] + NADP+ <=> But-2-enoyl-[acyl-carrier protein] + NADPH + H+ (R04430, EC 1.3.1.10). Catalysed by enoyl-[acyl-carrier protein] reductase I: LI67_013460.
5) Butyryl-[acp] + Malonyl-[acyl-carrier protein] <=> 3-Oxohexanoyl-[acp]. Butyryl-[acp] + Malonyl-[acyl-carrier protein] <=> 3-Oxohexanoyl-[acp] + CO2 + Acyl-carrier protein (R04952, EC 2.3.1.179, 2.3.1.41). Catalysed by 3-oxoacyl-[acyl-carrier-protein] synthase I: LI67_016800, LI67_022780; 3-oxoacyl-[acyl-carrier-protein] synthase II: LI67_009645, LI67_022795.
6) 3-Oxohexanoyl-[acp] <=> (3R)-3-Hydroxyhexanoyl-[acyl-carrier protein]. (3R)-3-Hydroxyhexanoyl-[acyl-carrier protein] + NADP+ <=> 3-Oxohexanoyl-[acp] + NADPH + H+ (R04953, EC 1.1.1.100). Catalysed by 3-oxoacyl-[acyl-carrier protein] reductase: LI67_006815, fabG.
7) (3R)-3-Hydroxyhexanoyl-[acyl-carrier protein] <=> trans-Hex-2-enoyl-[acp]. (3R)-3-Hydroxyhexanoyl-[acyl-carrier protein] <=> trans-Hex-2-enoyl-[acp] + H2O (R04954, EC 4.2.1.59). Catalysed by 3-hydroxyacyl-[acyl-carrier-protein] dehydratase: LI67_005055.
8) trans-Hex-2-enoyl-[acp] <=> Hexanoyl-[acp]. Hexanoyl-[acp] + NAD+ <=> trans-Hex-2-enoyl-[acp] + NADH + H+ (R04955, EC 1.3.1.9). Catalysed by enoyl-[acyl-carrier protein] reductase I: LI67_013460. Alternatively: Hexanoyl-[acp] + NADP+ <=> trans-Hex-2-enoyl-[acp] + NADPH + H+ (R04956, EC 1.3.1.10). Catalysed by enoyl-[acyl-carrier protein] reductase I: LI67_013460.
9) Hexanoyl-[acp] + Malonyl-[acyl-carrier protein] <=> 3-Oxooctanoyl-[acp]. Hexanoyl-[acp] + Malonyl-[acyl-carrier protein] <=> 3-Oxooctanoyl-[acp] + CO2 + Acyl-carrier protein (R04957, EC 2.3.1.179, 2.3.1.41). Catalysed by 3-oxoacyl-[acyl-carrier-protein] synthase I: LI67_016800, LI67_022780; 3-oxoacyl-[acyl-carrier-protein] synthase II: LI67_009645, LI67_022795.
10) 3-Oxooctanoyl-[acp] <=> (3R)-3-Hydroxyoctanoyl-[acyl-carrier protein]. (3R)-3-Hydroxyoctanoyl-[acyl-carrier protein] + NADP+ <=> 3-Oxooctanoyl-[acp] + NADPH + H+ (R04536, EC 1.1.1.100). Catalysed by 3-oxoacyl-[acyl-carrier protein] reductase: LI67_006815, fabG.
11) (3R)-3-Hydroxyoctanoyl-[acyl-carrier protein] <=> trans-Oct-2-enoyl-[acp]. (3R)-3-Hydroxyoctanoyl-[acyl-carrier protein] <=> trans-Oct-2-enoyl-[acp] + H2O (R04537, EC 4.2.1.59). Catalysed by 3-hydroxyacyl-[acyl-carrier-protein] dehydratase: LI67_005055.
12) trans-Oct-2-enoyl-[acp] <=> Octanoyl-[acp]. Octanoyl-[acp] + NAD+ <=> trans-Oct-2-enoyl-[acp] + NADH + H+ (R04958, EC 1.3.1.9). Catalysed by enoyl-[acyl-carrier protein] reductase I: LI67_013460. Alternatively: Octanoyl-[acp] + NADP+ <=> trans-Oct-2-enoyl-[acp] + NADPH + H+ (R04959, EC 1.3.1.10). Catalysed by enoyl-[acyl-carrier protein] reductase I: LI67_013460.
13) Octanoyl-[acp] + Malonyl-[acyl-carrier protein] <=> 3-Oxodecanoyl-[acp]. Octanoyl-[acp] + Malonyl-[acyl-carrier protein] <=> 3-Oxodecanoyl-[acp] + CO2 + Acyl-carrier protein (R04960, EC 2.3.1.179, 2.3.1.41). Catalysed by 3-oxoacyl-[acyl-carrier-protein] synthase I: LI67_016800, LI67_022780; 3-oxoacyl-[acyl-carrier-protein] synthase II: LI67_009645, LI67_022795.
14) 3-Oxodecanoyl-[acp] <=> (3R)-3-Hydroxydecanoyl-[acyl-carrier protein]. (3R)-3-Hydroxydecanoyl-[acyl-carrier protein] + NADP+ <=> 3-Oxodecanoyl-[acp] + NADPH (R04534, EC 1.1.1.100). Catalysed by 3-oxoacyl-[acyl-carrier protein] reductase: LI67_006815, fabG.
15) (3R)-3-Hydroxydecanoyl-[acyl-carrier protein] <=> trans-Dec-2-enoyl-[acp]. (3R)-3-Hydroxydecanoyl-[acyl-carrier protein] <=> trans-Dec-2-enoyl-[acp] + H2O (R04535, EC 4.2.1.59). Catalysed by 3-hydroxyacyl-[acyl-carrier-protein] dehydratase: LI67_005055.
16) trans-Dec-2-enoyl-[acp] <=> Decanoyl-[acp]. Decanoyl-[acp] + NAD+ <=> trans-Dec-2-enoyl-[acp] + NADH + H+ (R04961, EC 1.3.1.9). Catalysed by enoyl-[acyl-carrier protein] reductase I: LI67_013460. Alternatively: Decanoyl-[acp] + NADP+ <=> trans-Dec-2-enoyl-[acp] + NADPH + H+ (R04962, EC 1.3.1.10). Catalysed by enoyl-[acyl-carrier protein] reductase I: LI67_013460.
17) Decanoyl-[acp] + Malonyl-[acyl-carrier protein] <=> 3-Oxododecanoyl-[acp]. Decanoyl-[acp] + Malonyl-[acyl-carrier protein] <=> 3-Oxododecanoyl-[acp] + CO2 + Acyl-carrier protein (R04963, EC 2.3.1.179, 2.3.1.41). Catalysed by 3-oxoacyl-[acyl-carrier-protein] synthase I: LI67_016800, LI67_022780; 3-oxoacyl-[acyl-carrier-protein] synthase II: LI67_009645, LI67_022795.
18) 3-Oxododecanoyl-[acp] <=> (3R)-3-Hydroxydodecanoyl-[acyl-carrier protein]. (3R)-3-Hydroxydodecanoyl-[acyl-carrier protein] + NADP+ <=> 3-Oxododecanoyl-[acp] + NADPH + H+ (R04964, EC 1.1.1.100). Catalysed by 3-oxoacyl-[acyl-carrier protein] reductase: LI67_006815, fabG.
19) (3R)-3-Hydroxydodecanoyl-[acyl-carrier protein] <=> trans-Dodec-2-enoyl-[acp]. (3R)-3-Hydroxydodecanoyl-[acyl-carrier protein] <=> trans-Dodec-2-enoyl-[acp] + H2O (R04965, EC 4.2.1.59). Catalysed by 3-hydroxyacyl-[acyl-carrier-protein] dehydratase: LI67_005055.
20) trans-Dodec-2-enoyl-[acp] <=> Dodecanoyl-[acyl-carrier protein]. Dodecanoyl-[acyl-carrier protein] + NAD+ <=> trans-Dodec-2-enoyl-[acp] + NADH + H+ (R04724, EC 1.3.1.9). Catalysed by enoyl-[acyl-carrier protein] reductase I: LI67_013460. Alternatively: Dodecanoyl-[acyl-carrier protein] + NADP+ <=> trans-Dodec-2-enoyl-[acp] + NADPH + H+ (R04725, EC 1.3.1.10). Catalysed by enoyl-[acyl-carrier protein] reductase I: LI67_013460.
21) Dodecanoyl-[acyl-carrier protein] + Malonyl-[acyl-carrier protein] <=> 3-Oxotetradecanoyl-[acp]. Dodecanoyl-[acyl-carrier protein] + Malonyl-[acyl-carrier protein] <=> 3-Oxotetradecanoyl-[acp] + CO2 + Acyl-carrier protein (R04726, EC 2.3.1.179, 2.3.1.41). Catalysed by 3-oxoacyl-[acyl-carrier-protein] synthase I: LI67_016800, LI67_022780; 3-oxoacyl-[acyl-carrier-protein] synthase II: LI67_009645, LI67_022795.
22) 3-Oxotetradecanoyl-[acp] <=> (3R)-3-Hydroxytetradecanoyl-[acyl-carrier protein]. (3R)-3-Hydroxytetradecanoyl-[acyl-carrier protein] + NADP+ <=> 3-Oxotetradecanoyl-[acp] + NADPH + H+ (R04566, EC 1.1.1.100). Catalysed by 3-oxoacyl-[acyl-carrier protein] reductase: LI67_006815, fabG.
23) (3R)-3-Hydroxytetradecanoyl-[acyl-carrier protein] <=> trans-Tetradec-2-enoyl-[acp]. (3R)-3-Hydroxytetradecanoyl-[acyl-carrier protein] <=> trans-Tetradec-2-enoyl-[acp] + H2O (R04568, EC 4.2.1.59). Catalysed by 3-hydroxyacyl-[acyl-carrier-protein] dehydratase: LI67_005055.
24) trans-Tetradec-2-enoyl-[acp] <=> Tetradecanoyl-[acp]. Tetradecanoyl-[acp] + NAD+ <=> trans-Tetradec-2-enoyl-[acp] + NADH + H+ (R04966, EC 1.3.1.9). Catalysed by enoyl-[acyl-carrier protein] reductase I: LI67_013460. Alternatively: Tetradecanoyl-[acp] + NADP+ <=> trans-Tetradec-2-enoyl-[acp] + NADPH + H+ (R04967, EC 1.3.1.10). Catalysed by enoyl-[acyl-carrier protein] reductase I: LI67_013460.
25) Tetradecanoyl-[acp] + Malonyl-[acyl-carrier protein] <=> 3-Oxohexadecanoyl-[acp]. Tetradecanoyl-[acp] + Malonyl-[acyl-carrier protein] <=> 3-Oxohexadecanoyl-[acp] + CO2 + Acyl-carrier protein (R04968, EC 2.3.1.179, 2.3.1.41). Catalysed by 3-oxoacyl-[acyl-carrier-protein] synthase I: LI67_016800, LI67_022780; 3-oxoacyl-[acyl-carrier-protein] synthase II: LI67_009645, LI67_022795.
26) 3-Oxohexadecanoyl-[acp] <=> (3R)-3-Hydroxypalmitoyl-[acyl-carrier protein]. (3R)-3-Hydroxypalmitoyl-[acyl-carrier protein] + NADP+ <=> 3-Oxohexadecanoyl-[acp] + NADPH + H+ (R04543, EC 1.1.1.100). Catalysed by 3-oxoacyl-[acyl-carrier protein] reductase: LI67_006815, fabG.
27) (3R)-3-Hydroxypalmitoyl-[acyl-carrier protein] <=> trans-Hexadec-2-enoyl-[acp]. (3R)-3-Hydroxypalmitoyl-[acyl-carrier protein] <=> trans-Hexadec-2-enoyl-[acp] + H2O (R04544, EC 4.2.1.59). Catalysed by 3-hydroxyacyl-[acyl-carrier-protein] dehydratase: LI67_005055.
28) trans-Hexadec-2-enoyl-[acp] <=> Hexadecanoyl-[acp]. Hexadecanoyl-[acp] + NAD+ <=> trans-Hexadec-2-enoyl-[acp] + NADH + H+ (R04969, EC 1.3.1.9). Catalysed by enoyl-[acyl-carrier protein] reductase I: LI67_013460. Alternatively: Hexadecanoyl-[acp] + NADP+ <=> trans-Hexadec-2-enoyl-[acp] + NADPH + H+ (R04970, EC 1.3.1.10). Catalysed by enoyl-[acyl-carrier protein] reductase I: LI67_013460.

beta-Oxidation (module M00087, complete in this genome):
1) Palmitoyl-CoA <=> trans-Hexadec-2-enoyl-CoA. Palmitoyl-CoA + FAD <=> trans-Hexadec-2-enoyl-CoA + FADH2 (R01279, EC 1.3.99.-). Catalysed by acyl-CoA dehydrogenase: fadE (LI67_005285).
2) trans-Hexadec-2-enoyl-CoA <=> (S)-3-Hydroxyhexadecanoyl-CoA. (S)-3-Hydroxyhexadecanoyl-CoA <=> trans-Hexadec-2-enoyl-CoA + H2O (R04738, EC 4.2.1.17). Catalysed by enoyl-CoA hydratase: LI67_015465; 3-hydroxyacyl-CoA dehydrogenase / enoyl-CoA hydratase / 3-hydroxybutyryl-CoA epimerase: fadJ (LI67_016850); 3-hydroxyacyl-CoA dehydrogenase / enoyl-CoA hydratase / 3-hydroxybutyryl-CoA epimerase / enoyl-CoA isomerase: fadB (LI67_023290).
3) (S)-3-Hydroxyhexadecanoyl-CoA <=> 3-Oxopalmitoyl-CoA. (S)-3-Hydroxyhexadecanoyl-CoA + NAD+ <=> 3-Oxopalmitoyl-CoA + NADH + H+ (R04737, EC 1.1.1.35). Catalysed by 3-hydroxyacyl-CoA dehydrogenase / enoyl-CoA hydratase / 3-hydroxybutyryl-CoA epimerase: fadJ; 3-hydroxyacyl-CoA dehydrogenase / enoyl-CoA hydratase / 3-hydroxybutyryl-CoA epimerase / enoyl-CoA isomerase: fadB.
4) 3-Oxopalmitoyl-CoA <=> Tetradecanoyl-CoA + Acetyl-CoA. Tetradecanoyl-CoA + Acetyl-CoA <=> CoA + 3-Oxopalmitoyl-CoA (R03991, EC 2.3.1.16). Catalysed by acetyl-CoA acyltransferase: fadI (LI67_016855), fadA (LI67_023295).
5) Tetradecanoyl-CoA <=> trans-Tetradec-2-enoyl-CoA. Tetradecanoyl-CoA + FAD <=> trans-Tetradec-2-enoyl-CoA + FADH2 (R03990, EC 1.3.99.-). Catalysed by acyl-CoA dehydrogenase: fadE.
6) trans-Tetradec-2-enoyl-CoA <=> (S)-3-Hydroxytetradecanoyl-CoA. (S)-3-Hydroxytetradecanoyl-CoA <=> trans-Tetradec-2-enoyl-CoA + H2O (R04740, EC 4.2.1.17). Catalysed by enoyl-CoA hydratase: LI67_015465; 3-hydroxyacyl-CoA dehydrogenase / enoyl-CoA hydratase / 3-hydroxybutyryl-CoA epimerase: fadJ; 3-hydroxyacyl-CoA dehydrogenase / enoyl-CoA hydratase / 3-hydroxybutyryl-CoA epimerase / enoyl-CoA isomerase: fadB.
7) (S)-3-Hydroxytetradecanoyl-CoA <=> 3-Oxotetradecanoyl-CoA. (S)-3-Hydroxytetradecanoyl-CoA + NAD+ <=> 3-Oxotetradecanoyl-CoA + NADH (R04739, EC 1.1.1.35). Catalysed by 3-hydroxyacyl-CoA dehydrogenase / enoyl-CoA hydratase / 3-hydroxybutyryl-CoA epimerase: fadJ; 3-hydroxyacyl-CoA dehydrogenase / enoyl-CoA hydratase / 3-hydroxybutyryl-CoA epimerase / enoyl-CoA isomerase: fadB.
8) 3-Oxotetradecanoyl-CoA <=> Lauroyl-CoA + Acetyl-CoA. Lauroyl-CoA + Acetyl-CoA <=> CoA + 3-Oxotetradecanoyl-CoA (R03858, EC 2.3.1.16). Catalysed by acetyl-CoA acyltransferase: fadI, fadA.
9) Lauroyl-CoA <=> 2-trans-Dodecenoyl-CoA. Lauroyl-CoA + FAD <=> 2-trans-Dodecenoyl-CoA + FADH2 (R03857, EC 1.3.99.-). Catalysed by acyl-CoA dehydrogenase: fadE.
10) 2-trans-Dodecenoyl-CoA <=> (S)-3-Hydroxydodecanoyl-CoA. (S)-3-Hydroxydodecanoyl-CoA <=> 2-trans-Dodecenoyl-CoA + H2O (R04170, EC 4.2.1.17). Catalysed by enoyl-CoA hydratase: LI67_015465; 3-hydroxyacyl-CoA dehydrogenase / enoyl-CoA hydratase / 3-hydroxybutyryl-CoA epimerase: fadJ; 3-hydroxyacyl-CoA dehydrogenase / enoyl-CoA hydratase / 3-hydroxybutyryl-CoA epimerase / enoyl-CoA isomerase: fadB.
11) (S)-3-Hydroxydodecanoyl-CoA <=> 3-Oxododecanoyl-CoA. (S)-3-Hydroxydodecanoyl-CoA + NAD+ <=> 3-Oxododecanoyl-CoA + NADH + H+ (R04741, EC 1.1.1.35). Catalysed by 3-hydroxyacyl-CoA dehydrogenase / enoyl-CoA hydratase / 3-hydroxybutyryl-CoA epimerase: fadJ; 3-hydroxyacyl-CoA dehydrogenase / enoyl-CoA hydratase / 3-hydroxybutyryl-CoA epimerase / enoyl-CoA isomerase: fadB.
12) 3-Oxododecanoyl-CoA <=> Decanoyl-CoA + Acetyl-CoA. Decanoyl-CoA + Acetyl-CoA <=> CoA + 3-Oxododecanoyl-CoA (R04742, EC 2.3.1.16). Catalysed by acetyl-CoA acyltransferase: fadI, fadA.
13) Decanoyl-CoA <=> trans-Dec-2-enoyl-CoA. Decanoyl-CoA + FAD <=> trans-Dec-2-enoyl-CoA + FADH2 (R04754, EC 1.3.99.-). Catalysed by acyl-CoA dehydrogenase: fadE.
14) trans-Dec-2-enoyl-CoA <=> (S)-Hydroxydecanoyl-CoA. (S)-Hydroxydecanoyl-CoA <=> trans-Dec-2-enoyl-CoA + H2O (R04744, EC 4.2.1.17). Catalysed by enoyl-CoA hydratase: LI67_015465; 3-hydroxyacyl-CoA dehydrogenase / enoyl-CoA hydratase / 3-hydroxybutyryl-CoA epimerase: fadJ; 3-hydroxyacyl-CoA dehydrogenase / enoyl-CoA hydratase / 3-hydroxybutyryl-CoA epimerase / enoyl-CoA isomerase: fadB.
15) (S)-Hydroxydecanoyl-CoA <=> 3-Oxodecanoyl-CoA. Reaction R04743.
16) 3-Oxodecanoyl-CoA <=> Octanoyl-CoA + Acetyl-CoA. Octanoyl-CoA + Acetyl-CoA <=> CoA + 3-Oxodecanoyl-CoA (R03778, EC 2.3.1.16). Catalysed by acetyl-CoA acyltransferase: fadI, fadA.
17) Octanoyl-CoA <=> trans-Oct-2-enoyl-CoA. Octanoyl-CoA + FAD <=> trans-Oct-2-enoyl-CoA + FADH2 (R03777, EC 1.3.99.-). Catalysed by acyl-CoA dehydrogenase: fadE.
18) trans-Oct-2-enoyl-CoA <=> (S)-3-Hydroxyoctanoyl-CoA. (S)-3-Hydroxyoctanoyl-CoA <=> trans-Oct-2-enoyl-CoA + H2O (R04746, EC 4.2.1.17). Catalysed by enoyl-CoA hydratase: LI67_015465; 3-hydroxyacyl-CoA dehydrogenase / enoyl-CoA hydratase / 3-hydroxybutyryl-CoA epimerase: fadJ; 3-hydroxyacyl-CoA dehydrogenase / enoyl-CoA hydratase / 3-hydroxybutyryl-CoA epimerase / enoyl-CoA isomerase: fadB.
19) (S)-3-Hydroxyoctanoyl-CoA <=> 3-Oxooctanoyl-CoA. (S)-3-Hydroxyoctanoyl-CoA + NAD+ <=> 3-Oxooctanoyl-CoA + NADH + H+ (R04745, EC 1.1.1.35). Catalysed by 3-hydroxyacyl-CoA dehydrogenase / enoyl-CoA hydratase / 3-hydroxybutyryl-CoA epimerase: fadJ; 3-hydroxyacyl-CoA dehydrogenase / enoyl-CoA hydratase / 3-hydroxybutyryl-CoA epimerase / enoyl-CoA isomerase: fadB.
20) 3-Oxooctanoyl-CoA <=> Hexanoyl-CoA + Acetyl-CoA. Hexanoyl-CoA + Acetyl-CoA <=> CoA + 3-Oxooctanoyl-CoA (R04747, EC 2.3.1.16). Catalysed by acetyl-CoA acyltransferase: fadI, fadA.
21) Hexanoyl-CoA <=> trans-Hex-2-enoyl-CoA. Hexanoyl-CoA + FAD <=> trans-Hex-2-enoyl-CoA + FADH2 (R04751, EC 1.3.99.-). Catalysed by acyl-CoA dehydrogenase: fadE.
22) trans-Hex-2-enoyl-CoA <=> (S)-Hydroxyhexanoyl-CoA. (S)-Hydroxyhexanoyl-CoA <=> trans-Hex-2-enoyl-CoA + H2O (R04749, EC 4.2.1.17). Catalysed by enoyl-CoA hydratase: LI67_015465; 3-hydroxyacyl-CoA dehydrogenase / enoyl-CoA hydratase / 3-hydroxybutyryl-CoA epimerase: fadJ; 3-hydroxyacyl-CoA dehydrogenase / enoyl-CoA hydratase / 3-hydroxybutyryl-CoA epimerase / enoyl-CoA isomerase: fadB.
23) (S)-Hydroxyhexanoyl-CoA <=> 3-Oxohexanoyl-CoA. (S)-Hydroxyhexanoyl-CoA + NAD+ <=> 3-Oxohexanoyl-CoA + NADH + H+ (R04748, EC 1.1.1.35). Catalysed by 3-hydroxyacyl-CoA dehydrogenase / enoyl-CoA hydratase / 3-hydroxybutyryl-CoA epimerase: fadJ; 3-hydroxyacyl-CoA dehydrogenase / enoyl-CoA hydratase / 3-hydroxybutyryl-CoA epimerase / enoyl-CoA isomerase: fadB.
24) 3-Oxohexanoyl-CoA <=> Butanoyl-CoA + Acetyl-CoA. Acetyl-CoA + Butanoyl-CoA <=> CoA + 3-Oxohexanoyl-CoA (R01177, EC 2.3.1.16, 2.3.1.9). Catalysed by acetyl-CoA C-acetyltransferase: LI67_019400; acetyl-CoA acyltransferase: fadI, fadA.
25) Butanoyl-CoA <=> Crotonoyl-CoA. Butanoyl-CoA + FAD <=> FADH2 + Crotonoyl-CoA (R01175, EC 1.3.99.-). Catalysed by acyl-CoA dehydrogenase: fadE.
26) Crotonoyl-CoA <=> (S)-3-Hydroxybutanoyl-CoA. (S)-3-Hydroxybutanoyl-CoA <=> Crotonoyl-CoA + H2O (R03026, EC 4.2.1.17). Catalysed by enoyl-CoA hydratase: LI67_015465; 3-hydroxyacyl-CoA dehydrogenase / enoyl-CoA hydratase / 3-hydroxybutyryl-CoA epimerase: fadJ; 3-hydroxyacyl-CoA dehydrogenase / enoyl-CoA hydratase / 3-hydroxybutyryl-CoA epimerase / enoyl-CoA isomerase: fadB.
27) (S)-3-Hydroxybutanoyl-CoA <=> Acetoacetyl-CoA. (S)-3-Hydroxybutanoyl-CoA + NAD+ <=> Acetoacetyl-CoA + NADH + H+ (R01975, EC 1.1.1.35). Catalysed by 3-hydroxyacyl-CoA dehydrogenase / enoyl-CoA hydratase / 3-hydroxybutyryl-CoA epimerase: fadJ; 3-hydroxyacyl-CoA dehydrogenase / enoyl-CoA hydratase / 3-hydroxybutyryl-CoA epimerase / enoyl-CoA isomerase: fadB.
28) Acetoacetyl-CoA <=> Acetyl-CoA. 2 Acetyl-CoA <=> CoA + Acetoacetyl-CoA (R00238, EC 2.3.1.16, 2.3.1.9). Catalysed by acetyl-CoA C-acetyltransferase: LI67_019400; acetyl-CoA acyltransferase: fadI, fadA.

Citrate cycle (TCA cycle, Krebs cycle) (module M00009, complete in this genome):
1) Acetyl-CoA + Oxaloacetate <=> Citrate. Citrate + CoA <=> Acetyl-CoA + H2O + Oxaloacetate (R00351, EC 2.3.3.1). Catalysed by citrate synthase: gltA (LI67_007275).
2) Citrate <=> Isocitrate. Citrate <=> cis-Aconitate + H2O (R01325, EC 4.2.1.3). Catalysed by aconitate hydratase: LI67_013390; aconitate hydratase 2 / 2-methylisocitrate dehydratase: LI67_004795, LI67_014050. Then: Isocitrate <=> cis-Aconitate + H2O (R01900, EC 4.2.1.3). Catalysed by aconitate hydratase: LI67_013390; aconitate hydratase 2 / 2-methylisocitrate dehydratase: LI67_004795, LI67_014050. Alternatively: Citrate <=> Isocitrate (R01324, EC 4.2.1.3). Catalysed by aconitate hydratase: LI67_013390; aconitate hydratase 2 / 2-methylisocitrate dehydratase: LI67_004795, LI67_014050.
3) Isocitrate <=> 2-Oxoglutarate. Isocitrate + NADP+ <=> Oxalosuccinate + NADPH + H+ (R01899, EC 1.1.1.42). Catalysed by isocitrate dehydrogenase: LI67_009865. Then: Oxalosuccinate <=> 2-Oxoglutarate + CO2 (R00268, EC 1.1.1.42). Catalysed by isocitrate dehydrogenase: LI67_009865. Alternatively: Isocitrate + NADP+ <=> 2-Oxoglutarate + CO2 + NADPH + H+ (R00267, EC 1.1.1.42). Catalysed by isocitrate dehydrogenase: LI67_009865.
4) 2-Oxoglutarate + Enzyme N6-(lipoyl)lysine => [Dihydrolipoyllysine-residue succinyltransferase] S-succinyldihydrolipoyllysine. 2-Oxoglutarate + Thiamin diphosphate <=> 3-Carboxy-1-hydroxypropyl-ThPP + CO2 (R00621, EC 1.2.4.2). Catalysed by 2-oxoglutarate dehydrogenase E1 component: LI67_007300. Then: 3-Carboxy-1-hydroxypropyl-ThPP + Enzyme N6-(lipoyl)lysine <=> [Dihydrolipoyllysine-residue succinyltransferase] S-succinyldihydrolipoyllysine + Thiamin diphosphate (R03316, EC 1.2.4.2). Catalysed by 2-oxoglutarate dehydrogenase E1 component: LI67_007300. Alternatively: 2-Oxoglutarate + Enzyme N6-(lipoyl)lysine <=> [Dihydrolipoyllysine-residue succinyltransferase] S-succinyldihydrolipoyllysine + CO2 (R01700, EC 1.2.4.2). Catalysed by 2-oxoglutarate dehydrogenase E1 component: LI67_007300.
5) [Dihydrolipoyllysine-residue succinyltransferase] S-succinyldihydrolipoyllysine => Succinyl-CoA + Enzyme N6-(dihydrolipoyl)lysine. Succinyl-CoA + Enzyme N6-(dihydrolipoyl)lysine <=> CoA + [Dihydrolipoyllysine-residue succinyltransferase] S-succinyldihydrolipoyllysine (R02570, EC 2.3.1.61). Catalysed by 2-oxoglutarate dehydrogenase E2 component (dihydrolipoamide succinyltransferase): LI67_007305.
6) Enzyme N6-(dihydrolipoyl)lysine <=> Enzyme N6-(lipoyl)lysine. Enzyme N6-(dihydrolipoyl)lysine + NAD+ <=> Enzyme N6-(lipoyl)lysine + NADH + H+ (R07618, EC 1.8.1.4). Catalysed by dihydrolipoyl dehydrogenase: LI67_004780.
7) Succinyl-CoA <=> Succinate. ATP + Succinate + CoA <=> ADP + Orthophosphate + Succinyl-CoA (R00405, EC 6.2.1.5). Catalysed by succinyl-CoA synthetase alpha subunit: LI67_007315; succinyl-CoA synthetase beta subunit: sucC (LI67_007310).
8) Succinate <=> Fumarate. Quinone + Succinate <=> Hydroquinone + Fumarate (R02164, EC 1.3.5.1). Catalysed by succinate dehydrogenase flavoprotein subunit: sdhA (LI67_007290); succinate dehydrogenase iron-sulfur subunit: sdhB (LI67_007295); succinate dehydrogenase cytochrome b subunit: sdhC (LI67_007280); succinate dehydrogenase membrane anchor subunit: sdhD (LI67_007285); succinate dehydrogenase flavoprotein subunit: LI67_003045; succinate dehydrogenase iron-sulfur subunit: LI67_003040; succinate dehydrogenase subunit C: LI67_003035; succinate dehydrogenase subunit D: LI67_003030.
9) Fumarate <=> (S)-Malate. (S)-Malate <=> Fumarate + H2O (R01082, EC 4.2.1.2). Catalysed by fumarate hydratase D: LI67_010455; fumarate hydratase, class I: LI67_010845, LI67_011635; fumarate hydratase, class II: fumC (LI67_010850).
10) (S)-Malate <=> Oxaloacetate. (S)-Malate + NAD+ <=> Oxaloacetate + NADH + H+ (R00342, EC 1.1.1.37). Catalysed by malate dehydrogenase: LI67_021660. Alternatively: (S)-Malate + Quinone <=> Oxaloacetate + Hydroquinone (R00361, EC 1.1.5.4). Catalysed by malate dehydrogenase (quinone): LI67_016375.

Valine/isoleucine biosynthesis, pyruvate => valine / 2-oxobutanoate => isoleucine (module M00019, complete in this genome):
1) Pyruvate <=> (S)-2-Acetolactate. (S)-2-Acetolactate + CO2 <=> 2 Pyruvate (R00226, EC 2.2.1.6). Catalysed by acetolactate synthase I/II/III large subunit: LI67_001055, LI67_004585, LI67_006600, LI67_023625; acetolactate synthase I/III small subunit: LI67_001060, ilvH (LI67_004590); acetolactate synthase II small subunit: ilvM (LI67_023620).
2) (S)-2-Acetolactate <=> 3-Hydroxy-3-methyl-2-oxobutanoic acid (R05071, EC 1.1.1.86). Catalysed by ketol-acid reductoisomerase: LI67_023595.
3) 3-Hydroxy-3-methyl-2-oxobutanoic acid => (R)-2,3-Dihydroxy-3-methylbutanoate. (R)-2,3-Dihydroxy-3-methylbutanoate + NADP+ <=> 3-Hydroxy-3-methyl-2-oxobutanoic acid + NADPH + H+ (R04440, EC 1.1.1.86). Catalysed by ketol-acid reductoisomerase: LI67_023595.
* Alternative to steps 2-3: (S)-2-Acetolactate => (R)-2,3-Dihydroxy-3-methylbutanoate. (R)-2,3-Dihydroxy-3-methylbutanoate + NADP+ <=> (S)-2-Acetolactate + NADPH + H+ (R04439, EC 1.1.1.86). Catalysed by ketol-acid reductoisomerase: LI67_023595.
4) (R)-2,3-Dihydroxy-3-methylbutanoate <=> 3-Methyl-2-oxobutanoic acid. (R)-2,3-Dihydroxy-3-methylbutanoate <=> 3-Methyl-2-oxobutanoic acid + H2O (R04441, EC 4.2.1.9). Catalysed by dihydroxy-acid dehydratase: LI67_023610.
5) 3-Methyl-2-oxobutanoic acid <=> L-Valine. L-Valine + 2-Oxoglutarate <=> 3-Methyl-2-oxobutanoic acid + L-Glutamate (R01214, EC 2.6.1.42). Catalysed by branched-chain amino acid aminotransferase: LI67_023615.
6) New starting compound: 2-Oxobutanoate <=> (S)-2-Aceto-2-hydroxybutanoate. Pyruvate + 2-Oxobutanoate <=> (S)-2-Aceto-2-hydroxybutanoate + CO2 (R08648, EC 2.2.1.6). Catalysed by acetolactate synthase I/II/III large subunit: LI67_001055, LI67_004585, LI67_006600, LI67_023625; acetolactate synthase I/III small subunit: LI67_001060, ilvH; acetolactate synthase II small subunit: ilvM.
7) (S)-2-Aceto-2-hydroxybutanoate <=> (R)-3-Hydroxy-3-methyl-2-oxopentanoate (R05069, EC 1.1.1.86). Catalysed by ketol-acid reductoisomerase: LI67_023595.
8) (R)-3-Hydroxy-3-methyl-2-oxopentanoate => (R)-2,3-Dihydroxy-3-methylpentanoate. (R)-2,3-Dihydroxy-3-methylpentanoate + NADP+ <=> (R)-3-Hydroxy-3-methyl-2-oxopentanoate + NADPH + H+ (R05068, EC 1.1.1.86). Catalysed by ketol-acid reductoisomerase: LI67_023595.
9) (R)-2,3-Dihydroxy-3-methylpentanoate <=> (S)-3-Methyl-2-oxopentanoic acid. (R)-2,3-Dihydroxy-3-methylpentanoate <=> (S)-3-Methyl-2-oxopentanoic acid + H2O (R05070, EC 4.2.1.9). Catalysed by dihydroxy-acid dehydratase: LI67_023610.
10) (S)-3-Methyl-2-oxopentanoic acid <=> L-Isoleucine. L-Isoleucine + 2-Oxoglutarate <=> (S)-3-Methyl-2-oxopentanoic acid + L-Glutamate (R02199, EC 2.6.1.42). Catalysed by branched-chain amino acid aminotransferase: LI67_023615.

Methionine salvage pathway (module M00034, complete in this genome):
1) L-Methionine <=> S-Adenosyl-L-methionine. Orthophosphate + Diphosphate + S-Adenosyl-L-methionine <=> ATP + L-Methionine + H2O (R00177, EC 2.5.1.6). Catalysed by S-adenosylmethionine synthetase: LI67_019720.
2) S-Adenosyl-L-methionine <=> S-Adenosylmethioninamine. S-Adenosyl-L-methionine + H+ <=> S-Adenosylmethioninamine + CO2 (R00178, EC 4.1.1.50). Catalysed by S-adenosylmethionine decarboxylase: LI67_004805.
3) S-Adenosylmethioninamine <=> 5'-Methylthioadenosine. S-Adenosylmethioninamine + Putrescine <=> 5'-Methylthioadenosine + Spermidine (R01920, EC 2.5.1.16). Catalysed by spermidine synthase: LI67_004810.
4) 5'-Methylthioadenosine <=> 5-Methylthio-D-ribose. 5'-Methylthioadenosine + H2O <=> Adenine + 5-Methylthio-D-ribose (R01401, EC 3.2.2.9). Catalysed by adenosylhomocysteine nucleosidase: LI67_004960.
5) 5-Methylthio-D-ribose <=> S-Methyl-5-thio-D-ribose 1-phosphate. ATP + 5-Methylthio-D-ribose <=> ADP + S-Methyl-5-thio-D-ribose 1-phosphate (R04143, EC 2.7.1.100). Catalysed by 5-methylthioribose kinase: LI67_006845.
* Alternative to steps 4-5: 5'-Methylthioadenosine <=> S-Methyl-5-thio-D-ribose 1-phosphate. 5'-Methylthioadenosine + Orthophosphate <=> Adenine + S-Methyl-5-thio-D-ribose 1-phosphate (R01402, EC 2.4.2.28). Catalysed by purine-nucleoside/S-methyl-5'-thioadenosine phosphorylase / adenosine deaminase: LI67_018215.
6) S-Methyl-5-thio-D-ribose 1-phosphate <=> S-Methyl-5-thio-D-ribulose 1-phosphate (R04420, EC 5.3.1.23). Catalysed by methylthioribose-1-phosphate isomerase: LI67_006850.
7) S-Methyl-5-thio-D-ribulose 1-phosphate <=> 2,3-Diketo-5-methylthiopentyl-1-phosphate. S-Methyl-5-thio-D-ribulose 1-phosphate <=> 2,3-Diketo-5-methylthiopentyl-1-phosphate + H2O (R07392, EC 4.2.1.109). Catalysed by methylthioribulose-1-phosphate dehydratase: LI67_006870.
8) 2,3-Diketo-5-methylthiopentyl-1-phosphate <=> 2-Hydroxy-3-keto-5-methylthiopentenyl-1-phosphate. Reaction R07393.
9) 2-Hydroxy-3-keto-5-methylthiopentenyl-1-phosphate <=> 1,2-Dihydroxy-5-(methylthio)pent-1-en-3-one. Reaction R07394.
* Alternative to steps 8-9: 2,3-Diketo-5-methylthiopentyl-1-phosphate <=> 1,2-Dihydroxy-5-(methylthio)pent-1-en-3-one. 2,3-Diketo-5-methylthiopentyl-1-phosphate + H2O <=> 1,2-Dihydroxy-5-(methylthio)pent-1-en-3-one + Orthophosphate (R07395, EC 3.1.3.77). Catalysed by enolase-phosphatase E1: LI67_006865.
10) 1,2-Dihydroxy-5-(methylthio)pent-1-en-3-one <=> 4-Methylthio-2-oxobutanoic acid. 1,2-Dihydroxy-5-(methylthio)pent-1-en-3-one + Oxygen <=> 4-Methylthio-2-oxobutanoic acid + Formate (R07364, EC 1.13.11.54). Catalysed by 1,2-dihydroxy-3-keto-5-methylthiopentene dioxygenase: LI67_006860.
11) 4-Methylthio-2-oxobutanoic acid <=> L-Methionine. 4-Methylthio-2-oxobutanoic acid + L-Glutamate <=> L-Methionine + 2-Oxoglutarate (R07396, EC 2.6.1.57). Catalysed by aromatic-amino-acid transaminase: LI67_002500.

KDO2-lipid A biosynthesis, Raetz pathway, LpxL-LpxM type (module M00060, complete in this genome):
1) UDP-N-acetyl-alpha-D-glucosamine <=> UDP-3-O-(3-hydroxytetradecanoyl)-N-acetylglucosamine. (3R)-3-Hydroxytetradecanoyl-[acyl-carrier protein] + UDP-N-acetyl-alpha-D-glucosamine <=> Acyl-carrier protein + UDP-3-O-(3-hydroxytetradecanoyl)-N-acetylglucosamine (R04567, EC 2.3.1.129). Catalysed by UDP-N-acetylglucosamine acyltransferase: LI67_005060.
2) UDP-3-O-(3-hydroxytetradecanoyl)-N-acetylglucosamine <=> UDP-3-O-(3-hydroxytetradecanoyl)-D-glucosamine. UDP-3-O-(3-hydroxytetradecanoyl)-N-acetylglucosamine + H2O <=> UDP-3-O-(3-hydroxytetradecanoyl)-D-glucosamine + Acetate (R04587, EC 3.5.1.108). Catalysed by UDP-3-O-[3-hydroxymyristoyl] N-acetylglucosamine deacetylase: lpxC (LI67_004675), lpxC (LI67_020145).
3) UDP-3-O-(3-hydroxytetradecanoyl)-D-glucosamine <=> UDP-2,3-bis(3-hydroxytetradecanoyl)glucosamine. UDP-3-O-(3-hydroxytetradecanoyl)-D-glucosamine + (3R)-3-Hydroxytetradecanoyl-[acyl-carrier protein] <=> UDP-2,3-bis(3-hydroxytetradecanoyl)glucosamine + Acyl-carrier protein (R04550, EC 2.3.1.191). Catalysed by UDP-3-O-[3-hydroxymyristoyl] glucosamine N-acyltransferase: lpxD (LI67_005050).
4) UDP-2,3-bis(3-hydroxytetradecanoyl)glucosamine <=> Lipid X. UDP-2,3-bis(3-hydroxytetradecanoyl)glucosamine + H2O <=> UMP + Lipid X (R04549, EC 3.6.1.54). Catalysed by UDP-2,3-diacylglucosamine hydrolase: LI67_006305.
